R Group Synthesis in Homo sapiens
Subsystem of HOP_62_Zielinski_2017_core (PhysiCelldFBA/dfba_sbml_models), a genome-scale metabolic model of Homo sapiens. It holds 5 reactions.
The model file names no subsystems; reactions are grouped by the subsystem or pathway that their identifiers have in BiGG, VMH, KEGG or MetaCyc, so a group may be only a fragment of its pathway.

1. R group coenzyme a ligase
   R total Coenzyme A + H2O ⇌ R total + CoA + H+  (cytosol)

2. R group coenzyme a ligase
   R total 2 coenzyme A + H2O ⇌ R total 2 position + CoA + H+  (cytosol)

3. R group to palmitate conversion
   R total Coenzyme A ⇌ Palmitoyl-CoA (n-C16:0CoA)  (cytosol)

4. R group artificial flux
   Palmitoyl-CoA (n-C16:0CoA) → R group 1 Coenzyme A homo sapiens  (cytosol)

5. R group to palmitate conversion
   R total 2 coenzyme A ⇌ Palmitoyl-CoA (n-C16:0CoA)  (cytosol)